Path2Models BMID000000142235: Glyoxylate and dicarboxylate metabolism
Organism: Escherichia coli (strain B / BL21-DE3)
39 reactions and 80 genes.
The model assigns no subsystems; reactions are grouped by the KEGG pathway of their KEGG reaction, so a group may be only a fragment of its pathway. Arrows are two-way because the pipeline did not curate directions.

- H2O + cis-aconitate(3-) <-> isocitrate(3-) in the intracellular. isocitrate hydro-lyase (cis-aconitate-forming) (EC 4.2.1.3), encoded by B21_00116 or B21_01264. KEGG R01900.
- isocitrate(3-) <-> succinate(2-) + glyoxylate in the intracellular. isocitrate glyoxylate-lyase (succinate-forming) (EC 4.1.3.1), encoded by B21_03847. KEGG R00479.
- H2O + acetyl-CoA(4-) + glyoxylate <-> H(+) + CoA + (S)-malate in the intracellular. acetyl-CoA:glyoxylate C-acetyltransferase (thioester-hydrolysing, carboxymethyl-forming) (EC 2.3.3.9, 4.1.3.2), encoded by B21_02794 or B21_03846 or MetaCyc_GIYE_2854_MONOMER or MetaCyc_GIYE_3934_MONOMER. KEGG R00472.
- H(+) + NADH(2-) + oxaloacetate <-> NAD(+) + (S)-malate in the intracellular. (S)-malate:NAD+ oxidoreductase (EC 1.1.1.299, 1.1.1.37, 1.1.1.38), encoded by B21_03047 or MetaCyc_GIYE_3109_MONOMER. KEGG R00342.
- CoA + ATP + (S)-malate <-> (S)-malyl-CoA + ADP + phosphate in the intracellular. (S)-Malate:CoA ligase (ADP-forming) (EC 6.2.1.9), encoded by MetaCyc_GIYE_687_MONOMER. KEGG R01256.
- acetyl-CoA(4-) + glyoxylate <-> (S)-malyl-CoA in the intracellular. (3S)-3-carboxy-3-hydroxypropanoyl-CoA glyoxylate-lyase (acetyl-CoA-forming) (EC 4.1.3.24), no gene assigned. KEGG R00473.
- H(+) + NADH(2-) + 3-hydroxypyruvate <-> D-glycerate + NAD(+) in the intracellular. D-Glycerate:NAD+ 2-oxidoreductase (EC 1.1.1.26, 1.1.1.29, 1.1.1.79, 1.1.1.81), encoded by B21_01037. KEGG R01388.
- H(+) + 3-phospho-D-glycerate + ADP <-> D-glycerate + ATP in the intracellular. ATP:(R)-glycerate 3-phosphotransferase (EC 2.7.1.31), encoded by B21_00469 or B21_02940 or MetaCyc_GIYE_472_MONOMER. KEGG R01514.
- H(+) + 3-hydroxypyruvate + NADPH <-> D-glycerate + NADP(+) in the intracellular. D-Glycerate:NADP+ 2-oxidoreductase (EC 1.1.1.79, 1.1.1.81, 1.1.1.92), encoded by B21_01037 or MetaCyc_GIYE_1063_MONOMER. KEGG R01392.
- H(+) + NADH(2-) + 2-hydroxy-3-oxopropanoate <-> D-glycerate + NAD(+) in the intracellular. (R)-Glycerate:NAD+ oxidoreductase (EC 1.1.1.-, 1.1.1.60), encoded by B21_00464 or B21_02941. KEGG R01745.
- H(+) + 2-hydroxy-3-oxopropanoate + NADPH <-> D-glycerate + NADP(+) in the intracellular. (R)-Glycerate:NADP+ oxidoreductase (EC 1.1.1.60), encoded by B21_00464 or B21_02941 or MetaCyc_GIYE_467_MONOMER or MetaCyc_GIYE_3001_MONOMER. KEGG R01747.
- H(+) + NADPH + glyoxylate <-> glycolate + NADP(+) in the intracellular. glycolate:NADP+ oxidoreductase (EC 1.1.1.26, 1.1.1.79), encoded by B21_01037 or B21_02796 or B21_02797 or B21_02798. KEGG R00465.
- hydrogen peroxide + glyoxylate <-> glycolate + dioxygen in the intracellular. Glycolate:oxygen 2-oxidoreductase (EC 1.1.3.-, 1.1.3.15), encoded by B21_02796 or B21_02797 or B21_02798 or B21_01037 or MetaCyc_GIYE_2858_MONOMER. KEGG R00475.
- H2O + glycolaldehyde + NAD(+) <-> 2 H(+) + NADH(2-) + glycolate in the intracellular. glycolaldehyde:NAD+ oxidoreductase (EC 1.2.1.21), encoded by B21_01382. KEGG R01333.
- H2O + 2-phosphonatoglycolate(3-) <-> glycolate + phosphate in the intracellular. 2-Phosphoglycolate phosphohydrolase (EC 3.1.3.18), encoded by B21_03189 or MetaCyc_GIYE_3257_MONOMER. KEGG R01334.
- H(+) + NADH(2-) + glyoxylate <-> glycolate + NAD(+) in the intracellular. Glycolate:NAD+ oxidoreductase (EC 1.1.1.26, 1.1.1.29, 1.1.1.79), encoded by B21_01037 or B21_02796 or B21_02797 or B21_02798. KEGG R00717.
- AH2 + glyoxylate <-> glycolate + an oxidized electron acceptor in the intracellular. glycolate:acceptor 2-oxidoreductase (EC 1.1.99.14), encoded by B21_01037 or B21_02796 or B21_02797 or B21_02798 or MetaCyc_GIYE_2856_MONOMER or MetaCyc_GIYE_2858_MONOMER. KEGG R00476.
- formate + NAD(+) <-> NADH(2-) + CO(2) in the intracellular. Formate:NAD+ oxidoreductase (EC 1.2.1.2), encoded by B21_01444 or B21_01445 or B21_01446 or B21_03726 or B21_03727 or B21_03728 or B21_03911 or MetaCyc_GIYE_1465_MONOMER or MetaCyc_GIYE_1466_MONOMER or MetaCyc_GIYE_1467_MONOMER or MetaCyc_GIYE_3813_MONOMER or MetaCyc_GIYE_3814_MONOMER. KEGG R00519.
- H(+) + oxalyl-CoA(5-) <-> CO(2) + formyl-CoA(4-) in the intracellular. oxalyl-CoA carboxy-lyase (formyl-CoA-forming) (EC 4.1.1.8), encoded by B21_02244. KEGG R01908.
- H(+) + 2 glyoxylate <-> CO(2) + 2-hydroxy-3-oxopropanoate in the intracellular. glyoxylate carboxy-lyase (dimerizing; tartronate-semialdehyde-forming) (EC 4.1.1.47), encoded by B21_00462 or MetaCyc_GIYE_465_MONOMER. KEGG R00013.
- 3-hydroxypyruvate <-> 2-hydroxy-3-oxopropanoate in the intracellular. hydroxypyruvate aldose-ketose-isomerase (EC 5.3.1.22), encoded by B21_00463 or MetaCyc_GIYE_466_MONOMER. KEGG R01394.
- glycine + (6S)-5,6,7,8-tetrahydrofolate + NAD(+) <-> NADH(2-) + CO(2) + NH4(+) + (6R)-5,10-methylenetetrahydrofolate in the intracellular. glycine synthase (EC 1.4.4.2, 1.8.1.4, 2.1.2.10), encoded by B21_02699 or B21_02700 or MetaCyc_GIYE_2758_MONOMER. KEGG R01221.
- (6R)-5,10-methylenetetrahydrofolate + H2O + glycine <-> L-serine + (6S)-5,6,7,8-tetrahydrofolate in the intracellular. 5,10-Methylenetetrahydrofolate:glycine hydroxymethyltransferase (EC 2.1.2.1), encoded by B21_02407 or B21_02700 or MetaCyc_GIYE_2450_MONOMER. KEGG R00945.
- L-serine + glyoxylate <-> glycine + 3-hydroxypyruvate in the intracellular. L-Serine:glyoxylate aminotransferase (EC 2.6.1.45), encoded by B21_02407. KEGG R00588.
- H2O + 10-formyltetrahydrofolate(2-) <-> H(+) + formate + (6S)-5,6,7,8-tetrahydrofolate in the intracellular. 10-Formyltetrahydrofolate amidohydrolase (EC 3.5.1.10), encoded by B21_01218 or MetaCyc_GIYE_1242_MONOMER. KEGG R00944.
- H2O + N-formyl-L-methioninate <-> formate + L-methionine zwitterion in the intracellular. N-Formyl-L-methionine amidohydrolase (EC 3.5.1.31), encoded by MetaCyc_GIYE_3157_MONOMER. KEGG R00653.
- H(+) + NADH(2-) + glycolaldehyde <-> ethylene glycol + NAD(+) in the intracellular. 1,2-Ethanediol:NAD+ oxidoreductase (EC 1.1.1.77), encoded by B21_02606. KEGG R01781.
- H(+) + NADH(2-) + 2-hydroxy-3-oxosuccinate(2-) <-> (2R,3S)-tartrate + NAD(+) in the intracellular. meso-tartrate:NAD+ oxidoreductase (EC 1.1.1.93, 1.3.1.7), encoded by B21_01758 or MetaCyc_GIYE_1786_MONOMER. KEGG R02544, R02545.
- H(+) + NADH(2-) + 2-hydroxy-3-oxosuccinate(2-) <-> NAD(+) + L-tartrate in the intracellular. R06180 (EC 1.1.1.93), encoded by B21_01758 or MetaCyc_GIYE_1786_MONOMER. KEGG R06180.
- H2O + oxaloacetate <-> L-tartrate in the intracellular. (R,R)-tartrate hydro-lyase (oxaloacetate-forming) (EC 4.2.1.32, 4.2.1.81), encoded by B21_02881 or B21_02882 or MetaCyc_GIYE_2941_MONOMER or MetaCyc_GIYE_2942_MONOMER. KEGG R00339.
- H(+) + L-glutamine zwitterion + ADP + phosphate <-> NH4(+) + ATP + L-glutamate in the intracellular. L-Glutamate:ammonia ligase (ADP-forming) (EC 6.3.1.2), encoded by B21_03704 or B21_00441 or B21_01492 or MetaCyc_GIYE_3791_MONOMER. KEGG R00253.
- 2 H2O + dioxygen <-> 2 hydrogen peroxide in the intracellular. hydrogen-peroxide:hydrogen-peroxide oxidoreductase (EC 1.11.1.21, 1.11.1.6), encoded by B21_01689 or MetaCyc_GIYE_1717_MONOMER or MetaCyc_GIYE_3864_MONOMER. KEGG R00009.
- 2 H(+) + 3-phospho-D-glycerate + 2-phosphonatoglycolate(3-) <-> D-ribulose 1,5-bisphosphate(4-) + dioxygen in the intracellular. D-Ribulose 1,5-bisphosphate oxygenase (EC 4.1.1.-, 4.1.1.39), encoded by B21_02825 or B21_03666. KEGG R03140.
- pyruvate + glyoxylate <-> 4-hydroxy-2-oxoglutarate(2-) in the intracellular. 4-hydroxy-2-oxoglutarate glyoxylate-lyase (pyruvate-forming) (EC 4.1.1.3, 4.1.2.14, 4.1.3.16), encoded by B21_01809. KEGG R00470.
- H2O + cis-aconitate(3-) <-> citrate in the intracellular. citrate hydro-lyase (cis-aconitate-forming) (EC 4.2.1.3, 4.2.1.4), encoded by B21_00116 or B21_01264 or MetaCyc_GIYE_117_MONOMER or MetaCyc_GIYE_1287_MONOMER. KEGG R01325.
- H2O + acetyl-CoA(4-) + oxaloacetate <-> H(+) + CoA + citrate in the intracellular. acetyl-CoA:oxaloacetate C-acetyltransferase (thioester-hydrolysing) (EC 2.3.3.1, 2.3.3.3, 4.1.3.7), encoded by B21_00669 or B21_00572 or B21_00573 or B21_00574 or MetaCyc_GIYE_295_MONOMER or MetaCyc_GIYE_680_MONOMER. KEGG R00351.
- CoA + acetoacetyl-CoA(4-) <-> 2 acetyl-CoA(4-) in the intracellular. Acetyl-CoA:acetyl-CoA C-acetyltransferase (EC 2.3.1.16, 2.3.1.9), encoded by B21_02110 or B21_02655. KEGG R00238.
- succinyl-CoA(5-) <-> (R)-methylmalonyl-CoA(5-) in the intracellular. (R)-Methylmalonyl-CoA CoA-carbonylmutase (EC 5.4.99.2), encoded by B21_02711. KEGG R00833.
- H2O + crotonoyl-CoA(4-) <-> (R)-3-hydroxybutanoyl-CoA(4-) in the intracellular. (3R)-3-Hydroxybutanoyl-CoA hydro-lyase (EC 1.1.1.36, 4.2.1.55), no gene assigned. KEGG R03027.